One subsystem of SRR9220580.asm1 (Gibbons-Lab/2021_microbiome_course_data), a genome-scale metabolic model of an organism or community that the file does not name: 14 reactions and 15 genes.
The model file names no subsystems; reactions are grouped by the subsystem or pathway that their identifiers have in BiGG, VMH, KEGG or MetaCyc, so a group may be only a fragment of its pathway.

- Cellobiose 6 phosphate C12H21O14P + H2O => D-Glucose 6-phosphate + D-Glucose + 2 H+ in the cytosol. 6PHBG_2, encoded by k141_555_111 or k141_718_30.
- H2O + Alpha,alpha'-Trehalose 6-phosphate <=> D-Fructose + D-Glucose 6-phosphate in the cytosol. Beta-fructofuranosidase, encoded by k141_306_127.
- H2O + Maltose 6'-phosphate <=> D-Glucose 6-phosphate + D-Glucose in the cytosol. Maltose 6  phosphate glucosidase (EC 3.2.1.122), encoded by k141_306_127 or k141_555_111.
- Cellobiose + H2O <=> 2 D-Glucose in the cytosol. Beta-glucosidase (EC 3.2.1.21, 3.2.1.74), encoded by k141_21_3 or k141_718_449.
- 4 ADPglucose => 4 ADP + Glycogen 4 units linear glucan + 4 H+ in the cytosol. Glycogen synthase  ADPGlc   4 units, encoded by k141_307_90.
- Glycogen 4 units linear glucan => Branching glycogen 4 units in the cytosol. 1 4 alpha glucan branching enzyme  glyg4n   bglyg4n, encoded by k141_307_87.
- Branching glycogen 4 units + 4 Phosphate => 4 D-Glucose 1-phosphate in the cytosol. Glycogen phosphorylase  4 units, encoded by k141_307_91.
- Branching glycogen 4 units => Glycogen 4 units linear glucan in the cytosol. Glycogen debranching enzyme  bglyg4n   glyg4n, encoded by k141_307_88.
- Glycogen 4 units linear glucan + 4 Phosphate => 4 D-Glucose 1-phosphate in the cytosol. Glycogen phosphorylase  4 units, encoded by k141_307_91.
- Branching glycogen 4 units + H2O => Maltotetraose in the cytosol. Isoamylase, encoded by k141_307_88.
- H2O + Maltose => 2 D-Glucose in the cytosol. Alpha glucosidase (EC 3.2.1.20), encoded by k141_306_14 or k141_372_45 or k141_576_24.
- Maltose + Phosphate => Beta D Glucose 1 phosphate + D-Glucose in the cytosol. Maltose phosphorylase (EC 2.4.1.8), encoded by k141_26_104.
- Beta D Glucose 1 phosphate => D-Glucose 6-phosphate in the cytosol. PGMT_2, encoded by k141_26_105.
- Maltose + Phosphate => H2O + Maltose 6'-phosphate in the cytosol. MNXR86162, encoded by k141_21_340.

Subsystem: Starch and sucrose metabolism